AGORA2 Myroides odoratimimus CCUG 10230: Vitamin B2 metabolism
Organism: Myroides odoratimimus CCUG 10230
11 reactions and 8 genes.
Reactions are grouped by the subsystem they have in other AGORA2 strains.

1. 3,4-Dihydroxy-2-butanone-4-phosphate synthase (DB4PS), EC 4.1.99.12
   D-ribulose 5-phosphate(2-) → 3,4-dihydroxy-2-butanone 4-phosphate + Formate + proton  (cytoplasm)
   Genes: HMPREF9712_RS13140 and (HMPREF9712_RS13140 or HMPREF9712_RS10260)

2. riboflavin synthase (RBFSa), EC 2.5.1.9
   4-(1-D-Ribitylamino)-5-aminouracil + 3,4-dihydroxy-2-butanone 4-phosphate → 6,7-Dimethyl-8-(1-D-ribityl)lumazine + 2 Water + hydrogenphosphate  (cytoplasm)
   Genes: HMPREF9712_RS16955

3. riboflavin synthase (RBFSb), EC 2.5.1.9
   2 6,7-Dimethyl-8-(1-D-ribityl)lumazine → 4-(1-D-Ribitylamino)-5-aminouracil + Riboflavin  (cytoplasm)
   Genes: HMPREF9712_RS01710

4. Riboflavin Kinase (RBFK), EC 2.7.1.26
   ATP + Riboflavin → ADP + FMN + proton  (cytoplasm)
   Genes: HMPREF9712_RS01765 and HMPREF9712_RS01765

5. FMN Adenylyltransferase (FMNAT), EC 2.7.7.2
   ATP + FMN + proton → Flavin adenine dinucleotide oxidized + Diphosphate  (cytoplasm)
   Genes: HMPREF9712_RS01765 and HMPREF9712_RS01765

6. Ferroxidase (FERO), EC 1.16.3.1
   4 Fe2+ + 4 proton + O2 → 4 Fe3+ + 2 Water  (cytoplasm)
   Genes: HMPREF9712_RS01990

7. GTP cyclohydrolase II (GTPCII), EC 3.5.4.25
   GTP + 3 Water → 2,5-Diamino-6-hydroxy-4-(5-phosphoribosylamino)-pyrimidine + Formate + 2 proton + Diphosphate  (cytoplasm)
   Genes: HMPREF9712_RS13140

8. diaminohydroxyphosphoribosylaminopyrimidine deaminase (DHPPDA), EC 3.5.4.26
   2,5-Diamino-6-hydroxy-4-(5-phosphoribosylamino)-pyrimidine + Water + proton → 5-Amino-6-(5-phosphoribosylamino)uracil + Ammonium  (cytoplasm)
   Genes: HMPREF9712_RS12940 and HMPREF9712_RS12940

9. 5-amino-6-(5-phosphoribosylamino)uracil reductase (APRAUR), EC 1.1.1.193
   5-Amino-6-(5-phosphoribosylamino)uracil + proton + Nicotinamide adenine dinucleotide phosphate - reduced → 5-Amino-6-(5-phosphoribitylamino)uracil + Nicotinamide adenine dinucleotide phosphate  (cytoplasm)
   Genes: HMPREF9712_RS12940

10. pyrimidine phosphatase (PMDPHT), EC 3.1.3.-
   5-Amino-6-(5-phosphoribitylamino)uracil + Water → 4-(1-D-Ribitylamino)-5-aminouracil + hydrogenphosphate  (cytoplasm)

11. GTP diphosphokinase (GTPDPK), EC 2.7.6.5
   ATP + GTP → AMP + Guanosine 3-diphosphate 5-triphosphate + proton  (cytoplasm)
   Genes: HMPREF9712_RS06480